One subsystem of 43771.9 (emmamglass/PATHGENN), a genome-scale metabolic model of Corynebacterium urealyticum: 8 reactions and 11 genes.
The model file names no subsystems; reactions are grouped by the subsystem or pathway that their identifiers have in BiGG, VMH, KEGG or MetaCyc, so a group may be only a fragment of its pathway.
Identifiers like cur:cu1802 are KEGG genes, often of other species, which seem to stand in for this genome's matching genes.

- HCN + H2S2O3 ⇌ Thiocyanate + Sulfite + H+ in the cytosol. thiosulfate:cyanide sulfurtranserase (EC 2.8.1.1), encoded by cur:cu1802 or bri:FDF13_08965.
- Alkanesulfonate + FMNH2 + O2 ⇌ FMN + RCHO + H2O + Sulfite in the cytosol. alkanesulfonate, reduced-FMN:oxygen oxidoreductase (EC 1.14.14.5), encoded by cur:cu1545.
- 3-phosphoadenylylsulfate + trdrd ⇌ Adenosine 3-5-bisphosphate + H+ + Sulfite + trdox in the cytosol. Phosphoadenylyl-Sulfate Reductase (Thioredoxin) (EC 1.8.4.8), encoded by chm:B842_11760 or cur:cu1744.
- 6 H+ + Sulfite + 6 Reducedferredoxin ⇌ 3 H2O + H2S + 6 Oxidizedferredoxin in the cytosol. Sulfite Reductase (Ferredoxin) (EC 1.8.7.1), encoded by cur:cu1757.
- 2 Cytochrome c3+ + H2S ⇌ H+ + S + 2 Cytochrome c2+ in the cytosol. hydrogen-sulfide:flavocytochrome c oxidoreductase (EC 1.8.2.3), encoded by mmt:Metme_2643.
- Methyl sulfide + H2O + mql7 ⇌ DMSO + Menaquinol in the cytosol. dimethyl sulfide:menaquinone oxidoreductase (EC 1.8.5.3), encoded by cur:cu0825 or cur:cu0827 or cur:cu0826.
- H2O + 3-phosphoadenylylsulfate → Phosphate + APS in the cytosol. 3'-Phospho-5'-Adenylyl Sulfate 3'-Phosphohydrolase (EC 3.1.3.7), encoded by cur:cu1519.
- H2O + Homocysteine → NH3 + H+ + 2-Oxobutyrate + H2S in the cytosol. L-Homocysteine Hydrogen-Sulfide-Lyase (Deaminating; 2-Oxobutanoate-Forming) (EC 4.4.1.2), no gene assigned.

Genes: cur:cu1802, bri:FDF13_08965, cur:cu1545, chm:B842_11760, cur:cu1744, cur:cu0825, cur:cu0827, cur:cu0826, cur:cu1519, cur:cu1757, mmt:Metme_2643

Subsystem: Sulfur metabolism